1-Acyl-sn-glycero-3-phosphoglycerol (N-C16:0) metabolism (SMP0711018)

Organism: Leptospira borgpetersenii serovar Hardjo-bovis JB197
Category: Metabolite Pathway / Metabolic
Propagated by homology from SMP0653502

Summary:
The metabolism of 1-Acyl-sn-glycero-3-phosphoethanolamine compounds represents a tightly coordinated sequence of biosynthetic and degradative processes that connect lipid metabolism with central carbon pathways such as glycolysis. The pathway typically begins with the formation of glycerol 3-phosphate, generated through the NADPH-dependent reduction of dihydroxyacetone phosphate (DHAP) by glycerol-3-phosphate dehydrogenase, linking the lipid pathway to glycolytic intermediates. This glycerol 3-phosphate then serves as a foundational scaffold for phospholipid biosynthesis. In the first acylation step, glycerol-3-phosphate acyltransferase transfers an acyl group from a corresponding acyl-CoA (such as lauroyl-, myristoyl-, or palmitoyl-CoA) to the sn-1 position, producing a lysophosphatidic acid (LysoPA) species. A second acyl chain, typically unsaturated, is added at the sn-2 position by 1-acylglycerol-3-phosphate O-acyltransferase, forming a fully acylated phosphatidic acid (PA). This PA is then activated by CDP-diglyceride synthetase using cytidine triphosphate (CTP) to yield CDP-diacylglycerol (CDP-DG), a key intermediate in the biosynthesis of phospholipids. Through the action of phosphatidylserine synthase, L-serine is incorporated to form phosphatidylserine (PS), which is subsequently decarboxylated by phosphatidylserine decarboxylase to produce phosphatidylethanolamine (PE). This PE can then undergo N-acylation of its ethanolamine headgroup, catalyzed by phospholipase A1, which transfers an additional acyl group (often saturated) from an acyl-CoA to form 1-Acyl-sn-glycero-3-phosphoethanolamine (N-acyl-PE). At this point, the N-acyl-PE molecule may function as a membrane-associated signaling or structural lipid. However, it can also be routed back into central metabolism. Glycerophosphoryl diester phosphodiesterase hydrolyzes the compound to yield 1-acyl-sn-glycerol 3-phosphate, ethanolamine, and a proton. The liberated ethanolamine is further catabolized by ethanolamine ammonia-lyase, which converts it into acetaldehyde and ammonia. Acetaldehyde is then oxidized by acetaldehyde dehydrogenase in the presence of NAD⁺ and Coenzyme A to form acetyl-CoA, a core metabolic intermediate that feeds directly into the TCA cycle or glycolysis via the acetyl-CoA.